Model Exported from COBRA Toolbox (emilpaulitz/PCM): MetaCyc:polyisoprenoid biosynthesis
Organism: an organism or community that the file does not name
5 reactions and 6 genes.

- [PR0101] Isopentenyl_diphosphate + Geranyl_diphosphate + 18.2971 prot_G00830 → Diphosphate, Pyrophosphate + [PR010301] trans_trans-Farnesyl_diphosphate in the chloroplast. (2E,6E)-farnesyl diphosphate synthase (EC 2.5.1.10), encoded by ATSus_1_3G23630.
- [PR0101] Isopentenyl_diphosphate + Geranyl_diphosphate + 18.233 prot_G00917 → Diphosphate, Pyrophosphate + [PR010301] trans_trans-Farnesyl_diphosphate in the chloroplast. (2E,6E)-farnesyl diphosphate synthase (EC 2.5.1.10), encoded by ATSus_1_3G23660.
- [PR0101] Isopentenyl_diphosphate + Geranyl_diphosphate + 18.377 prot_G00783 → Diphosphate, Pyrophosphate + [PR010301] trans_trans-Farnesyl_diphosphate in the chloroplast. (2E,6E)-farnesyl diphosphate synthase (EC 2.5.1.10), encoded by ATSus_1_3G23680.
- [PR0101] Isopentenyl_diphosphate + Geranyl_diphosphate + 18.0884 prot_G00785 → Diphosphate, Pyrophosphate + [PR010301] trans_trans-Farnesyl_diphosphate in the chloroplast. (2E,6E)-farnesyl diphosphate synthase (EC 2.5.1.10), encoded by ATSus_1_3G38760.
- [PR0101] Isopentenyl_diphosphate + Geranyl_diphosphate + 18.9711 prot_G00969 + 16.606 prot_G01061 → Diphosphate, Pyrophosphate + [PR010301] trans_trans-Farnesyl_diphosphate in the chloroplast. (2E,6E)-farnesyl diphosphate synthase (EC 2.5.1.10), encoded by ATSus_1_4G44060 and ATSus_1_4G45680.

Genes: ATSus_1_3G23630, ATSus_1_3G23660, ATSus_1_3G23680, ATSus_1_3G38760, ATSus_1_4G44060, ATSus_1_4G45680